Lysine biosynthesis in Rhodococcus jostii RHA1
Subsystem of KBase model GCF_000014565.1, a genome-scale metabolic model of Rhodococcus jostii RHA1. It holds 8 reactions and 5 genes.
The model file names no subsystems; reactions are grouped by the subsystem or pathway that their identifiers have in BiGG, VMH, KEGG or MetaCyc, so a group may be only a fragment of its pathway.

1. rxn03012, EC 3.5.99.-
   L-2-Amino-6-oxopimelate => H2O + H+ + tetrahydrodipicolinate  (cytosol)

2. Succinyl-CoA:2,3,4,5-tetrahydropyridine-2,6-dicarboxylate N-succinyltransferase, EC 2.3.1.117
   CoA + N-Succinyl-L-2-amino-6-oxopimelate => H2O + Succinyl-CoA + tetrahydrodipicolinate  (cytosol)
   Genes: RHA1_RS29135

3. N-Succinyl-LL-2,6-diaminoheptanedioate amidohydrolase, EC 3.5.1.18
   H2O + N-Succinyl-L-2,6-diaminopimelate <=> Succinate + LL-2,6-Diaminopimelate  (cytosol)
   Genes: RHA1_RS29145

4. LL-2,6-Diaminoheptanedioate 2-epimerase, EC 5.1.1.7
   LL-2,6-Diaminopimelate <=> meso-2,6-Diaminopimelate  (cytosol)
   Genes: RHA1_RS33120

5. UDP-N-acetylmuramoyl-L-alanyl-D-glutamate:(L)-meso-2,6-diaminoheptanedioate gamma-ligase (ADP-forming), EC 6.3.2.13
   ATP + meso-2,6-Diaminopimelate + UDP-N-acetylmuramoyl-L-alanyl-D-glutamate => ADP + Phosphate + H+ + UDP-N-acetylmuramoyl-L-alanyl-D-gamma-glutamyl-meso-2-6-diaminopimelate  (cytosol)
   Genes: RHA1_RS05270

6. UDP-N-acetylmuramoyl-L-alanyl-D-glutamyl-meso-2,6-diaminoheptanedioate:D-alanyl-D-alanine ligase(ADP-forming), EC 6.3.2.10, 6.3.2.15
   ATP + Ala-Ala + UDP-N-acetylmuramoyl-L-alanyl-D-gamma-glutamyl-meso-2-6-diaminopimelate => ADP + Phosphate + H+ + UDP-N-acetylmuramoyl-L-alanyl-D-glutamyl-6-carboxy-L-lysyl-D-alanyl- D-alanine  (cytosol)

7. meso-2,6-diaminoheptanedioate carboxy-lyase (L-lysine-forming), EC 4.1.1.20
   H+ + meso-2,6-Diaminopimelate => CO2 + L-Lysine  (cytosol)
   Genes: RHA1_RS07230

8. 2,3,4,5-Tetrahydrodipicolinate:NADP+ oxidoreductase, EC 1.3.1.26
   NADPH + H+ + Dihydrodipicolinate => NADP + tetrahydrodipicolinate  (cytosol)